One subsystem of C_beijerinckii_791 (DriesClose/Validation-PaRMMoSaHN), a genome-scale metabolic model of an organism or community that the file does not name: 3 reactions and 4 genes.

reaction | equation | compartment | EC | gene rule | PMID
3-oxoadipate:NAD+ oxidoreductase | H+ + NADH + Maleylacetate -> NAD + 3-Oxoadipate | cytosol | 1.3.1.32 | HFBJIN_04055 or HFBJIN_11770 or HFBJIN_13430 or HFBJIN_25270 | -
3-oxoadipate:NADP+ oxidoreductase | H+ + NADPH + Maleylacetate -> NADP + 3-Oxoadipate | cytosol | 1.3.1.32 | HFBJIN_04055 or HFBJIN_11770 or HFBJIN_13430 or HFBJIN_25270 | -
maleylacetate reductase | H+ + NADH + 5-Methylmaleylacetate -> NAD + 2-Methyl-3-oxoadipate | cytosol | 1.3.1.32 | HFBJIN_04055 or HFBJIN_11770 or HFBJIN_13430 or HFBJIN_25270 | -

Genes: HFBJIN_04055, HFBJIN_11770, HFBJIN_13430, HFBJIN_25270

Subsystem: pentachlorophenol degradation